# Glycerolipid metabolism - Helicobacter pylori Aklavik117
KEGG pathway hpya00561
Organism: Helicobacter pylori Aklavik117 (Prokaryotes > Bacteria > Campylobacterota > Helicobacter)
Derived from the reference map by orthology, which does not show that the pathway is active here.
Class: Metabolism > Lipid metabolism

## Reactions
  1-Acyl-sn-glycerol 3-phosphate => Phosphatidate. Phosphatidate + CoA <=> 1-Acyl-sn-glycerol 3-phosphate + Acyl-CoA (R02241, EC 2.3.1.51). Catalysed by 1-acyl-sn-glycerol-3-phosphate acyltransferase: HPAKL117_06415.
  Acyl phosphate + sn-Glycerol 3-phosphate => 1-Acyl-sn-glycerol 3-phosphate. Acyl phosphate + sn-Glycerol 3-phosphate <=> 1-Acyl-sn-glycerol 3-phosphate + Orthophosphate (R12241, EC 2.3.1.275). Catalysed by acyl phosphate:glycerol-3-phosphate acyltransferase: HPAKL117_07265.
  1,2-Diacyl-sn-glycerol => Phosphatidate. ATP + 1,2-Diacyl-sn-glycerol <=> ADP + Phosphatidate (R02240, EC 2.7.1.107). Catalysed by diacylglycerol kinase (ATP): HPAKL117_03310.
  Glycerol <=> D-Glyceraldehyde. Glycerol + NADP+ <=> D-Glyceraldehyde + NADPH + H+ (R01041, EC 1.1.1.2). Catalysed by alcohol dehydrogenase (NADP+): HPAKL117_05170.
  Acyl-[acyl-carrier protein] => Acyl phosphate. Acyl-[acyl-carrier protein] + Orthophosphate <=> Acyl phosphate + Acyl-carrier protein (R12240, EC 2.3.1.274). Catalysed by phosphate acyltransferase: HPAKL117_01000.
